Organism: Rattus norvegicus
Category: Metabolic

## Summary
A triglyceride (TG, triacylglycerol, TAG, or triacylglyceride) is an ester derived from glycerol and three fatty acids. Triglycerides are the main constituents of body fat in humans and other animals, as well as vegetable fat. They are also present in the blood to enable the bidirectional transference of adipose fat and blood glucose from the liver, and are a major component of human skin oils (Wikipedia). De novo biosynthesis of triglycerides is also known as the phosphatidic acid pathway, and it is mainly associated with the liver and adipose tissue. All membrane-localized enzymes are coloured dark green in the image. First, dihydroxyacetone phosphate (or glycerone phosphate) from glycolysis is used by the cytosolic enzyme glycerol-3-phosphate dehydrogenase [NAD(+)] to synthesize sn-glycerol 3-phosphate. Second, the mitochondrial outer membrane enzyme glycerol-3-phosphate acyltransferase esterifies an acyl-group to the sn-1 position of sn-glycerol 3-phosphate to form 1-acyl-sn-glycerol 3-phosphate (lysophosphatidic acid or LPA). The next three steps are localized to the endoplasmic reticulum membrane. The enzyme 1-acyl-sn-glycerol-3-phosphate acyltransferase converts LPA into phosphatidic acid (1,2-diacyl-sn-glycerol 3-phosphate) by esterifying an acyl-group to the sn-2 position of the glycerol backbone. Next, magnesium-dependent phosphatidate phosphatase catalyzes the conversion of phosphatidic acid into diacylglycerol. Last, the enzyme diacylglycerol O-acyltransferase synthesizes triacylglycerol from diacylglycerol and a fatty acyl-CoA.

## Reactions
1. NADH + Dihydroxyacetone phosphate + Hydrogen Ion => NAD + Glycerol 3-phosphate; enzyme: Glycerol-3-phosphate dehydrogenase [NAD(+)], cytoplasmic (Gpd1l)
2. Glycerol 3-phosphate + cis-Vaccenoyl-CoA => Coenzyme A + LPA(18:1(11Z)/0:0); enzyme: Glycerol-3-phosphate acyltransferase 2, mitochondrial (Gpat2)
3. Transport: LPA(18:1(11Z)/0:0) [Mitochondrial Outer Membrane] => LPA(18:1(11Z)/0:0) [Endoplasmic Reticulum Membrane]
4. Arachidonyl-CoA + LPA(18:1(11Z)/0:0) => Coenzyme A + PA(18:1(11Z)/20:4(5Z,8Z,11Z,14Z)); enzyme: 1-acylglycerol-3-phosphate O-acyltransferase 1
5. Water + PA(18:1(11Z)/20:4(5Z,8Z,11Z,14Z)) => DG(18:1(11Z)/20:4(5Z,8Z,11Z,14Z)/0:0) + Phosphate; enzyme: Lipin 2
6. Arachidonyl-CoA + DG(18:1(11Z)/20:4(5Z,8Z,11Z,14Z)/0:0) => Coenzyme A + TG(18:1(11Z)/20:4(5Z,8Z,11Z,14Z)/20:4(5Z,8Z,11Z,14Z)); enzyme: Diacylglycerol O-acyltransferase (Dgat1)

## Linked pathways
Glycolysis via Dihydroxyacetone phosphate

## Proteins
Glycerol-3-phosphate dehydrogenase [NAD(+)] (Gpd1l, D3ZAP9); Glycerol-3-phosphate acyltransferase 2, mitochondrial (Gpat2, D3ZI76); 1-acylglycerol-3-phosphate O-acyltransferase 1; Lipin 2; Diacylglycerol O-acyltransferase 1 (Dgat1, Q9ERM3)

## Metabolites
Arachidonyl-CoA; Coenzyme A; DG(18:1(11Z)/20:4(5Z,8Z,11Z,14Z)/0:0); Dihydroxyacetone phosphate; Glycerol 3-phosphate; Hydrogen Ion; LPA(18:1(11Z)/0:0); NAD; NADH; PA(18:1(11Z)/20:4(5Z,8Z,11Z,14Z)); Phosphate; TG(18:1(11Z)/20:4(5Z,8Z,11Z,14Z)/20:4(5Z,8Z,11Z,14Z)); Water; cis-Vaccenoyl-CoA

Pathway: De Novo Triacylglycerol Biosynthesis TG(18:1(11Z)/20:4(5Z,8Z,11Z,14Z)/20:4(5Z,8Z,11Z,14Z)) (SMP0090317, PW091337)